Lactobacillus rhamnosus LRHMDP3 (Tjmoutinho/Lactobacillus): Ubiquinone and other terpenoid-quinone biosynthesis
Organism: Lacticaseibacillus rhamnosus LRHMDP3
7 reactions and 6 genes.
The model file names no subsystems; reactions are grouped by the subsystem or pathway that their identifiers have in BiGG, VMH, KEGG or MetaCyc, so a group may be only a fragment of its pathway.

- 2-Oxoglutarate + L-Tyrosine <=> L-Glutamate + p-hydroxyphenylpyruvate in the cytosol. L-Tyrosine:2-oxoglutarate aminotransferase (EC 2.6.1.1, 2.6.1.5, 2.6.1.57), encoded by (1203259_._4_._peg_._2330 or 1203259_._4_._peg_._272) or (1203259_._4_._peg_._1595 or 1203259_._4_._peg_._2847) or (1203259_._4_._peg_._2684 or 1203259_._4_._peg_._2694).
- 4-Hydroxybenzoate + Farnesylfarnesylgeraniol => PPi + H+ + 3-Octaprenyl-4-hydroxybenzoate in the cytosol. all-trans-octaprenyl-diphosphate:4-hydroxybenzoate 3-octaprenyltransferase (EC 2.5.1.-, 2.5.1.39), no gene assigned.
- H+ + 3-Octaprenyl-4-hydroxybenzoate => CO2 + 2-Octaprenylphenol in the cytosol. 3-octaprenyl-4-hydroxybenzoate carboxy-lyase (EC 4.1.1.-), no gene assigned.
- S-Adenosyl-L-methionine + 2-Octaprenyl-6-methoxy-1,4-benzoquinone => S-Adenosyl-homocysteine + H+ + 2-Octaprenyl-3-methyl-6-methoxy-1,4-benzoquinone in the cytosol. rxn03397_c (EC 2.1.1.201), no gene assigned.
- NADPH + O2 + H+ + 2-Octaprenyl-3-methyl-6-methoxy-1,4-benzoquinone => H2O + NADP + 2-Octaprenyl-3-methyl-5-hydroxy-6-methoxy-1,4-benzoquinone in the cytosol. 2-Octaprenyl-3-methyl-6-methoxy-1,4-benzoquinone ,NADPH2:oxygen oxidoreductase (EC 1.14.13.-), no gene assigned.
- S-Adenosyl-L-methionine + 2-Octaprenyl-3-methyl-5-hydroxy-6-methoxy-1,4-benzoquinone => S-Adenosyl-homocysteine + H+ + Ubiquinone-8 in the cytosol. 3-demethylubiquinone-9 3-o-methyltransferase (EC 2.1.1.64), no gene assigned.
- S-Adenosyl-L-methionine + 2-Octaprenyl-6-hydroxyphenol => S-Adenosyl-homocysteine + H+ + 2-Octaprenyl-6-methoxyphenol in the cytosol. S-adenosyl-L-methionine:3-(all-trans-octaprenyl)benzene-1,2-diol 2-O-methyltransferase (EC 2.1.1.222), no gene assigned.

Genes: 1203259_._4_._peg_._2330, 1203259_._4_._peg_._272, 1203259_._4_._peg_._1595, 1203259_._4_._peg_._2847, 1203259_._4_._peg_._2684, 1203259_._4_._peg_._2694